One subsystem of AGORA2 Escherichia coli O104 H4 str 11 4404, a genome-scale metabolic model of Escherichia coli O104 H4 str 11 4404, version 2.01: 1159 reactions (part 1 of 6).

reaction | equation | compartment | EC | gene rule | PMID
1,5-Diaminopentane diffusion extracellular to periplasm | 1,5-Diaminopentane [extracellular space] <=> 1,5-Diaminopentane [periplasm] | several | - | - | -
Lysine/Cadaverine antiporter, periplasmatic | 1,5-Diaminopentane [cytosol] + proton [periplasm] + L-lysine [periplasm] <=> 1,5-Diaminopentane [periplasm] + proton [cytosol] + L-lysine [cytosol] | several | - | - | -
L-lysine reversible transport via proton symport, periplasmatic | proton [periplasm] + L-lysine [periplasm] <=> proton [cytosol] + L-lysine [cytosol] | several | - | - | -
L-lysine transport out via proton antiport (cytoplasm to extracellular), periplasmatic | proton [periplasm] + L-lysine [cytosol] => proton [cytosol] + L-lysine [periplasm] | several | - | - | -
L-lysine diffusion extracellular to periplasm | L-lysine [extracellular space] <=> L-lysine [periplasm] | several | - | - | -
1,5-Diaminopentane (cadaverine) export, periplasmatic | 1,5-Diaminopentane [cytosol] => 1,5-Diaminopentane [periplasm] | several | - | - | -
1-hydroxy S-ibuprofen-glucuronide diffusion extracellular to periplasm | 1-hydroxy S-ibuprofen-glucuronide [extracellular space] <=> 1-hydroxy S-ibuprofen-glucuronide [periplasm] | several | - | - | -
Glucuronate transport in via proton symport (in),1-hydroxy S-ibuprofen-glucuronide, periplasmatic | 1-hydroxy S-ibuprofen-glucuronide [periplasm] + proton [periplasm] => 1-hydroxy S-ibuprofen-glucuronide [cytosol] + proton [cytosol] | several | - | - | -
beta-glucuronidase reaction product export,1-hydroxy S-ibuprofen, periplasmatic | 1-hydroxy S-ibuprofen [cytosol] => 1-hydroxy S-ibuprofen [periplasm] | several | - | - | -
1-hydroxy S-ibuprofen diffusion extracellular to periplasm | 1-hydroxy S-ibuprofen [extracellular space] <=> 1-hydroxy S-ibuprofen [periplasm] | several | - | - | -
1-OH-midazolam-glucuronide diffusion extracellular to periplasm | 1-OH-midazolam-glucuronide [extracellular space] <=> 1-OH-midazolam-glucuronide [periplasm] | several | - | - | -
Glucuronate transport in via proton symport 1-OH-midazolam-glucuronide, periplasmatic | 1-OH-midazolam-glucuronide [periplasm] + proton [periplasm] => 1-OH-midazolam-glucuronide [cytosol] + proton [cytosol] | several | - | - | -
beta-glucuronidase reaction product export 1-OH-midazolam, periplasmatic | 1-OH-midazolam [cytosol] => 1-OH-midazolam [periplasm] | several | - | - | -
1-OH-midazolam diffusion extracellular to periplasm | 1-OH-midazolam [extracellular space] <=> 1-OH-midazolam [periplasm] | several | - | - | -
2-Dehydro-3-deoxy-D-gluconate diffusion extracellular to periplasm | 2-Dehydro-3-deoxy-D-gluconate [extracellular space] <=> 2-Dehydro-3-deoxy-D-gluconate [periplasm] | several | - | - | -
2-dehydro-3-deoxy-D-gluconate transport via proton symport, reversible, periplasmatic | 2-Dehydro-3-deoxy-D-gluconate [periplasm] + proton [periplasm] <=> 2-Dehydro-3-deoxy-D-gluconate [cytosol] + proton [cytosol] | several | - | - | -
2-Demethylmenaquinone 8 diffusion extracellular to periplasm | 2-Demethylmenaquinone 8 [extracellular space] <=> 2-Demethylmenaquinone 8 [periplasm] | several | - | - | -
2-Demethylmenaquinone 8 uptake via ABC transporter, periplasmatic | 2-Demethylmenaquinone 8 [periplasm] + ATP [cytosol] + Water [cytosol] => 2-Demethylmenaquinone 8 [cytosol] + ADP [cytosol] + proton [cytosol] + hydrogenphosphate [cytosol] | several | - | - | -
2-hydroxy-atorvastatin-acyl-glucuronide diffusion extracellular to periplasm | 2-hydroxy-atorvastatin-acyl-glucuronide [extracellular space] <=> 2-hydroxy-atorvastatin-acyl-glucuronide [periplasm] | several | - | - | -
Glucuronate transport in via proton symport 2-hydroxy-atorvastatin-acyl-glucuronide, periplasmatic | 2-hydroxy-atorvastatin-acyl-glucuronide [periplasm] + proton [periplasm] => 2-hydroxy-atorvastatin-acyl-glucuronide [cytosol] + proton [cytosol] | several | - | - | -
beta-glucuronidase reaction product export 2-hydroxy-atorvastatin-acid / ortho-hydroxy-atorvastatin acid, periplasmatic | 2-hydroxy-atorvastatin-acid / ortho-hydroxy-atorvastatin acid [cytosol] => 2-hydroxy-atorvastatin-acid / ortho-hydroxy-atorvastatin acid [periplasm] | several | - | - | -
2-hydroxy-atorvastatin-acid / ortho-hydroxy-atorvastatin acid diffusion extracellular to periplasm | 2-hydroxy-atorvastatin-acid / ortho-hydroxy-atorvastatin acid [extracellular space] <=> 2-hydroxy-atorvastatin-acid / ortho-hydroxy-atorvastatin acid [periplasm] | several | - | - | -
2-hydroxy-atorvastatin-lactone-glucuronide diffusion extracellular to periplasm | 2-hydroxy-atorvastatin-lactone-glucuronide [extracellular space] <=> 2-hydroxy-atorvastatin-lactone-glucuronide [periplasm] | several | - | - | -
Glucuronate transport in via proton symport 2-hydroxy-atorvastatin-lactone-glucuronide, periplasmatic | 2-hydroxy-atorvastatin-lactone-glucuronide [periplasm] + proton [periplasm] => 2-hydroxy-atorvastatin-lactone-glucuronide [cytosol] + proton [cytosol] | several | - | - | -
beta-glucuronidase reaction product export 2-hydroxy-atorvastatin-lactone / ortho-hydroxy-atorvastatin lactone, periplasmatic | 2-hydroxy-atorvastatin-lactone / ortho-hydroxy-atorvastatin lactone [cytosol] => 2-hydroxy-atorvastatin-lactone / ortho-hydroxy-atorvastatin lactone [periplasm] | several | - | - | -
2-hydroxy-atorvastatin-lactone / ortho-hydroxy-atorvastatin lactone diffusion extracellular to periplasm | 2-hydroxy-atorvastatin-lactone / ortho-hydroxy-atorvastatin lactone [extracellular space] <=> 2-hydroxy-atorvastatin-lactone / ortho-hydroxy-atorvastatin lactone [periplasm] | several | - | - | -
2-hydroxy S-ibuprofen-glucuronide diffusion extracellular to periplasm | 2-hydroxy S-ibuprofen-glucuronide [extracellular space] <=> 2-hydroxy S-ibuprofen-glucuronide [periplasm] | several | - | - | -
Glucuronate transport in via proton symport (in),2-hydroxy S-ibuprofen-glucuronide, periplasmatic | 2-hydroxy S-ibuprofen-glucuronide [periplasm] + proton [periplasm] => 2-hydroxy S-ibuprofen-glucuronide [cytosol] + proton [cytosol] | several | - | - | -
beta-glucuronidase reaction product export,2-hydroxy-S-ibuprofen, periplasmatic | 2-hydroxy-S-ibuprofen [cytosol] => 2-hydroxy-S-ibuprofen [periplasm] | several | - | - | -
2-hydroxy-S-ibuprofen diffusion extracellular to periplasm | 2-hydroxy-S-ibuprofen [extracellular space] <=> 2-hydroxy-S-ibuprofen [periplasm] | several | - | - | -
2-Oxobutanoate diffusion extracellular to periplasm | 2-Oxobutanoate [extracellular space] <=> 2-Oxobutanoate [periplasm] | several | - | - | -
2-Oxobutanoate transport via proton symport, reversible, periplasmatic | 2-Oxobutanoate [periplasm] + proton [periplasm] <=> 2-Oxobutanoate [cytosol] + proton [cytosol] | several | - | - | -
2-Hydroxy Carbamazepine Glucuronide diffusion extracellular to periplasm | 2-Hydroxy Carbamazepine Glucuronide [extracellular space] <=> 2-Hydroxy Carbamazepine Glucuronide [periplasm] | several | - | - | -
Glucuronate transport in via proton symport 2-Hydroxy Carbamazepine Glucuronide, periplasmatic | 2-Hydroxy Carbamazepine Glucuronide [periplasm] + proton [periplasm] => 2-Hydroxy Carbamazepine Glucuronide [cytosol] + proton [cytosol] | several | - | - | -
beta-glucuronidase reaction product export 2-Hydroxycarbamazepine, periplasmatic | 2-Hydroxycarbamazepine [cytosol] => 2-Hydroxycarbamazepine [periplasm] | several | - | - | -
2-Hydroxycarbamazepine diffusion extracellular to periplasm | 2-Hydroxycarbamazepine [extracellular space] <=> 2-Hydroxycarbamazepine [periplasm] | several | - | - | -
2-Hydroxymetronidazole Glucuronide diffusion extracellular to periplasm | 2-Hydroxymetronidazole Glucuronide [extracellular space] <=> 2-Hydroxymetronidazole Glucuronide [periplasm] | several | - | - | -
Glucuronate transport in via proton symport 2-Hydroxymetronidazole Glucuronide, periplasmatic | 2-Hydroxymetronidazole Glucuronide [periplasm] + proton [periplasm] => 2-Hydroxymetronidazole Glucuronide [cytosol] + proton [cytosol] | several | - | - | -
beta-glucuronidase reaction product export 2-Hydroxymetronidazole, periplasmatic | 2-Hydroxymetronidazole [cytosol] => 2-Hydroxymetronidazole [periplasm] | several | - | - | -
2-Hydroxymetronidazole diffusion extracellular to periplasm | 2-Hydroxymetronidazole [extracellular space] <=> 2-Hydroxymetronidazole [periplasm] | several | - | - | -
L-dopa diffusion extracellular to periplasm | L-dopa [extracellular space] <=> L-dopa [periplasm] | several | - | - | -
L-Dopa/Dopamine antiport, periplasmatic | L-dopa [periplasm] + Dopamine [cytosol] <=> L-dopa [cytosol] + Dopamine [periplasm] | several | - | - | -
Dopamine diffusion extracellular to periplasm | Dopamine [extracellular space] <=> Dopamine [periplasm] | several | - | - | -
3-hydroxy S-ibuprofen-glucuronide diffusion extracellular to periplasm | 3-hydroxy S-ibuprofen-glucuronide [extracellular space] <=> 3-hydroxy S-ibuprofen-glucuronide [periplasm] | several | - | - | -
Glucuronate transport in via proton symport (in),3-hydroxy S-ibuprofen-glucuronide, periplasmatic | 3-hydroxy S-ibuprofen-glucuronide [periplasm] + proton [periplasm] => 3-hydroxy S-ibuprofen-glucuronide [cytosol] + proton [cytosol] | several | - | - | -
beta-glucuronidase reaction product export,3-hydroxy S-ibuprofen, periplasmatic | 3-hydroxy S-ibuprofen [cytosol] => 3-hydroxy S-ibuprofen [periplasm] | several | - | - | -
3-hydroxy S-ibuprofen diffusion extracellular to periplasm | 3-hydroxy S-ibuprofen [extracellular space] <=> 3-hydroxy S-ibuprofen [periplasm] | several | - | - | -
beta-glucuronidase reaction product export 3-methoxy-acetaminophen, periplasmatic | 3-methoxy-acetaminophen [cytosol] => 3-methoxy-acetaminophen [periplasm] | several | - | - | -
3-methoxy-acetaminophen diffusion extracellular to periplasm | 3-methoxy-acetaminophen [extracellular space] <=> 3-methoxy-acetaminophen [periplasm] | several | - | - | -
3-Hydroxy Carbamazepine Glucuronide diffusion extracellular to periplasm | 3-Hydroxy Carbamazepine Glucuronide [extracellular space] <=> 3-Hydroxy Carbamazepine Glucuronide [periplasm] | several | - | - | -
Glucuronate transport in via proton symport 3-Hydroxy Carbamazepine Glucuronide, periplasmatic | 3-Hydroxy Carbamazepine Glucuronide [periplasm] + proton [periplasm] => 3-Hydroxy Carbamazepine Glucuronide [cytosol] + proton [cytosol] | several | - | - | -
beta-glucuronidase reaction product export 3-Hydroxycarbamazepine, periplasmatic | 3-Hydroxycarbamazepine [cytosol] => 3-Hydroxycarbamazepine [periplasm] | several | - | - | -
3-Hydroxycarbamazepine diffusion extracellular to periplasm | 3-Hydroxycarbamazepine [extracellular space] <=> 3-Hydroxycarbamazepine [periplasm] | several | - | - | -
3-Hydroxydesloratadine Glucuronide diffusion extracellular to periplasm | 3-Hydroxydesloratadine Glucuronide [extracellular space] <=> 3-Hydroxydesloratadine Glucuronide [periplasm] | several | - | - | -
Glucuronate transport in via proton symport 3-Hydroxydesloratadine Glucuronide, periplasmatic | 3-Hydroxydesloratadine Glucuronide [periplasm] + proton [periplasm] => 3-Hydroxydesloratadine Glucuronide [cytosol] + proton [cytosol] | several | - | - | -
beta-glucuronidase reaction product export 3-Hydroxydesloratadine, periplasmatic | 3-Hydroxydesloratadine [cytosol] => 3-Hydroxydesloratadine [periplasm] | several | - | - | -
3-Hydroxydesloratadine diffusion extracellular to periplasm | 3-Hydroxydesloratadine [extracellular space] <=> 3-Hydroxydesloratadine [periplasm] | several | - | - | -
3-Hydroxy N-Desethylamiodarone Glucuronide (3-Hydroxy_MDEA_Glc) (M15) diffusion extracellular to periplasm | 3-Hydroxy N-Desethylamiodarone Glucuronide (3-Hydroxy_MDEA_Glc) (M15) [extracellular space] <=> 3-Hydroxy N-Desethylamiodarone Glucuronide (3-Hydroxy_MDEA_Glc) (M15) [periplasm] | several | - | - | -
Glucuronate transport in via proton symport 3-Hydroxy N-Desethylamiodarone Glucuronide (3-Hydroxy_MDEA_Glc) (M15), periplasmatic | 3-Hydroxy N-Desethylamiodarone Glucuronide (3-Hydroxy_MDEA_Glc) (M15) [periplasm] + proton [periplasm] => 3-Hydroxy N-Desethylamiodarone Glucuronide (3-Hydroxy_MDEA_Glc) (M15) [cytosol] + proton [cytosol] | several | - | - | -
beta-glucuronidase reaction product export 3-Hydroxy N-Desethylamiodarone (3-Hydroxy_MDEA) (M8), periplasmatic | 3-Hydroxy N-Desethylamiodarone (3-Hydroxy_MDEA) (M8) [cytosol] => 3-Hydroxy N-Desethylamiodarone (3-Hydroxy_MDEA) (M8) [periplasm] | several | - | - | -
3-Hydroxy N-Desethylamiodarone (3-Hydroxy_MDEA) (M8) diffusion extracellular to periplasm | 3-Hydroxy N-Desethylamiodarone (3-Hydroxy_MDEA) (M8) [extracellular space] <=> 3-Hydroxy N-Desethylamiodarone (3-Hydroxy_MDEA) (M8) [periplasm] | several | - | - | -
3-Hydroxymorphinan O-Glucuronide diffusion extracellular to periplasm | 3-Hydroxymorphinan O-Glucuronide [extracellular space] <=> 3-Hydroxymorphinan O-Glucuronide [periplasm] | several | - | - | -
Glucuronate transport in via proton symport 3-Hydroxymorphinan O-Glucuronide, periplasmatic | 3-Hydroxymorphinan O-Glucuronide [periplasm] + proton [periplasm] => 3-Hydroxymorphinan O-Glucuronide [cytosol] + proton [cytosol] | several | - | - | -
beta-glucuronidase reaction product export 3-Hydroxymorphinan, periplasmatic | 3-Hydroxymorphinan [cytosol] => 3-Hydroxymorphinan [periplasm] | several | - | - | -
3-Hydroxymorphinan diffusion extracellular to periplasm | 3-Hydroxymorphinan [extracellular space] <=> 3-Hydroxymorphinan [periplasm] | several | - | - | -
4-Aminobutanoate diffusion extracellular to periplasm | 4-Aminobutanoate [extracellular space] <=> 4-Aminobutanoate [periplasm] | several | - | - | -
4-aminobutyrate reversible transport in via proton symport, irreversible, periplasmatic | 4-Aminobutanoate [periplasm] + proton [periplasm] => 4-Aminobutanoate [cytosol] + proton [cytosol] | several | - | - | -
4-aminobutyrate/glutamate antiport, periplasmatic | 4-Aminobutanoate [cytosol] + L-glutamate [periplasm] <=> 4-Aminobutanoate [periplasm] + L-glutamate [cytosol] | several | - | - | -
4-Aminobenzoate diffusion extracellular to periplasm | 4-Aminobenzoate [extracellular space] <=> 4-Aminobenzoate [periplasm] | several | - | - | -
4-aminobenzoic acid transport via proton symport, periplasmatic | 4-Aminobenzoate [periplasm] + proton [periplasm] => 4-Aminobenzoate [cytosol] + proton [cytosol] | several | - | - | -
4-Dehydroxytempol 1-O-Glucuronide diffusion extracellular to periplasm | 4-Dehydroxytempol 1-O-Glucuronide [extracellular space] <=> 4-Dehydroxytempol 1-O-Glucuronide [periplasm] | several | - | - | -
Glucuronate transport in via proton symport 4-Dehydroxytempol 1-O-Glucuronide, periplasmatic | 4-Dehydroxytempol 1-O-Glucuronide [periplasm] + proton [periplasm] => 4-Dehydroxytempol 1-O-Glucuronide [cytosol] + proton [cytosol] | several | - | - | -
beta-glucuronidase reaction product export 4-Dehydroxytempol, periplasmatic | 4-Dehydroxytempol [cytosol] => 4-Dehydroxytempol [periplasm] | several | - | - | -
4-Dehydroxytempol diffusion extracellular to periplasm | 4-Dehydroxytempol [extracellular space] <=> 4-Dehydroxytempol [periplasm] | several | - | - | -
4-OH-midazolam-glucuronide diffusion extracellular to periplasm | 4-OH-midazolam-glucuronide [extracellular space] <=> 4-OH-midazolam-glucuronide [periplasm] | several | - | - | -
Glucuronate transport in via proton symport 4-OH-midazolam-glucuronide, periplasmatic | 4-OH-midazolam-glucuronide [periplasm] + proton [periplasm] => 4-OH-midazolam-glucuronide [cytosol] + proton [cytosol] | several | - | - | -
(4-hydroxyphenyl)acetaldehyde diffusion extracellular to periplasm | (4-hydroxyphenyl)acetaldehyde [extracellular space] <=> (4-hydroxyphenyl)acetaldehyde [periplasm] | several | - | - | -
(4-hydroxyphenyl)acetaldehyde transport in via proton symport reversible, periplasmatic | (4-hydroxyphenyl)acetaldehyde [periplasm] + proton [periplasm] <=> (4-hydroxyphenyl)acetaldehyde [cytosol] + proton [cytosol] | several | - | - | -
beta-glucuronidase reaction product export 4-OH-midazolam, periplasmatic | 4-OH-midazolam [cytosol] => 4-OH-midazolam [periplasm] | several | - | - | -
4-OH-midazolam diffusion extracellular to periplasm | 4-OH-midazolam [extracellular space] <=> 4-OH-midazolam [periplasm] | several | - | - | -
4-Hydroxydiclofenac Glucuronide diffusion extracellular to periplasm | 4-Hydroxydiclofenac Glucuronide [extracellular space] <=> 4-Hydroxydiclofenac Glucuronide [periplasm] | several | - | - | -
Glucuronate transport in via proton symport 4-Hydroxydiclofenac Glucuronide, periplasmatic | 4-Hydroxydiclofenac Glucuronide [periplasm] + proton [periplasm] => 4-Hydroxydiclofenac Glucuronide [cytosol] + proton [cytosol] | several | - | - | -
beta-glucuronidase reaction product export 4-Hydroxydiclofenac, periplasmatic | 4-Hydroxydiclofenac [cytosol] => 4-Hydroxydiclofenac [periplasm] | several | - | - | -
4-Hydroxydiclofenac diffusion extracellular to periplasm | 4-Hydroxydiclofenac [extracellular space] <=> 4-Hydroxydiclofenac [periplasm] | several | - | - | -
4-Hydroxybenzyl Ketoprofen Glucuronide diffusion extracellular to periplasm | 4-Hydroxybenzyl Ketoprofen Glucuronide [extracellular space] <=> 4-Hydroxybenzyl Ketoprofen Glucuronide [periplasm] | several | - | - | -
Glucuronate transport in via proton symport 4-Hydroxybenzyl Ketoprofen Glucuronide, periplasmatic | 4-Hydroxybenzyl Ketoprofen Glucuronide [periplasm] + proton [periplasm] => 4-Hydroxybenzyl Ketoprofen Glucuronide [cytosol] + proton [cytosol] | several | - | - | -
beta-glucuronidase reaction product export 4-Hydroxybenzyl Ketoprofen, periplasmatic | 4-Hydroxybenzyl Ketoprofen [cytosol] => 4-Hydroxybenzyl Ketoprofen [periplasm] | several | - | - | -
4-Hydroxybenzyl Ketoprofen diffusion extracellular to periplasm | 4-Hydroxybenzyl Ketoprofen [extracellular space] <=> 4-Hydroxybenzyl Ketoprofen [periplasm] | several | - | - | -
4-Hydroxy Levamisole Glucuronide diffusion extracellular to periplasm | 4-Hydroxy Levamisole Glucuronide [extracellular space] <=> 4-Hydroxy Levamisole Glucuronide [periplasm] | several | - | - | -
Glucuronate transport in via proton symport 4-Hydroxy Levamisole Glucuronide, periplasmatic | 4-Hydroxy Levamisole Glucuronide [periplasm] + proton [periplasm] => 4-Hydroxy Levamisole Glucuronide [cytosol] + proton [cytosol] | several | - | - | -
beta-glucuronidase reaction product export 4-Hydroxy Levamisole (M1), periplasmatic | 4-Hydroxy Levamisole (M1) [cytosol] => 4-Hydroxy Levamisole (M1) [periplasm] | several | - | - | -
4-Hydroxy Levamisole (M1) diffusion extracellular to periplasm | 4-Hydroxy Levamisole (M1) [extracellular space] <=> 4-Hydroxy Levamisole (M1) [periplasm] | several | - | - | -
4-Hydroxymethamphetamine Glucuronide diffusion extracellular to periplasm | 4-Hydroxymethamphetamine Glucuronide [extracellular space] <=> 4-Hydroxymethamphetamine Glucuronide [periplasm] | several | - | - | -
Glucuronate transport in via proton symport 4-Hydroxymethamphetamine Glucuronide, periplasmatic | 4-Hydroxymethamphetamine Glucuronide [periplasm] + proton [periplasm] => 4-Hydroxymethamphetamine Glucuronide [cytosol] + proton [cytosol] | several | - | - | -
beta-glucuronidase reaction product export 4-Hydroxymethamphetamine, periplasmatic | 4-Hydroxymethamphetamine [cytosol] => 4-Hydroxymethamphetamine [periplasm] | several | - | - | -
4-Hydroxymethamphetamine diffusion extracellular to periplasm | 4-Hydroxymethamphetamine [extracellular space] <=> 4-Hydroxymethamphetamine [periplasm] | several | - | - | -
4-Hydroxypropranolol Glucuronide diffusion extracellular to periplasm | 4-Hydroxypropranolol Glucuronide [extracellular space] <=> 4-Hydroxypropranolol Glucuronide [periplasm] | several | - | - | -
Glucuronate transport in via proton symport 4-Hydroxypropranolol Glucuronide, periplasmatic | 4-Hydroxypropranolol Glucuronide [periplasm] + proton [periplasm] => 4-Hydroxypropranolol Glucuronide [cytosol] + proton [cytosol] | several | - | - | -
beta-glucuronidase reaction product export 4-Hydroxypropanolol, periplasmatic | 4-Hydroxypropanolol [cytosol] => 4-Hydroxypropanolol [periplasm] | several | - | - | -
4-Hydroxypropanolol diffusion extracellular to periplasm | 4-Hydroxypropanolol [extracellular space] <=> 4-Hydroxypropanolol [periplasm] | several | - | - | -
4-Hydroxy Triazolam Glucuronide diffusion extracellular to periplasm | 4-Hydroxy Triazolam Glucuronide [extracellular space] <=> 4-Hydroxy Triazolam Glucuronide [periplasm] | several | - | - | -
Glucuronate transport in via proton symport 4-Hydroxy Triazolam Glucuronide, periplasmatic | 4-Hydroxy Triazolam Glucuronide [periplasm] + proton [periplasm] => 4-Hydroxy Triazolam Glucuronide [cytosol] + proton [cytosol] | several | - | - | -
beta-glucuronidase reaction product export 4-Hydroxytriazolam, periplasmatic | 4-Hydroxytriazolam [cytosol] => 4-Hydroxytriazolam [periplasm] | several | - | - | -
4-Hydroxytriazolam diffusion extracellular to periplasm | 4-Hydroxytriazolam [extracellular space] <=> 4-Hydroxytriazolam [periplasm] | several | - | - | -
4-Hydroxyvoriconazole Glucuronide diffusion extracellular to periplasm | 4-Hydroxyvoriconazole Glucuronide [extracellular space] <=> 4-Hydroxyvoriconazole Glucuronide [periplasm] | several | - | - | -
Glucuronate transport in via proton symport 4-Hydroxyvoriconazole Glucuronide, periplasmatic | 4-Hydroxyvoriconazole Glucuronide [periplasm] + proton [periplasm] => 4-Hydroxyvoriconazole Glucuronide [cytosol] + proton [cytosol] | several | - | - | -
beta-glucuronidase reaction product export 4-Hydroxyvoriconazole, periplasmatic | 4-Hydroxyvoriconazole [cytosol] => 4-Hydroxyvoriconazole [periplasm] | several | - | - | -
4-Hydroxyvoriconazole diffusion extracellular to periplasm | 4-Hydroxyvoriconazole [extracellular space] <=> 4-Hydroxyvoriconazole [periplasm] | several | - | - | -
5-aminosalicylic acid (Mesalamine) diffusion extracellular to periplasm | 5-Aminosalicylic Acid (Mesalamine) [extracellular space] <=> 5-Aminosalicylic Acid (Mesalamine) [periplasm] | several | - | - | -
5-aminosalicylic acid permease, periplasmatic | 5-Aminosalicylic Acid (Mesalamine) [periplasm] <=> 5-Aminosalicylic Acid (Mesalamine) [cytosol] | several | - | - | -
5-Fluorouracil diffusion extracellular to periplasm | 5-Fluorouracil [extracellular space] <=> 5-Fluorouracil [periplasm] | several | - | - | -
5-Fluorouracil transport via Faciliated Diffusion, periplasmatic | 5-Fluorouracil [periplasm] <=> 5-Fluorouracil [cytosol] | several | - | - | -
5-Methyltetrahydrofolate diffusion extracellular to periplasm | 5-Methyltetrahydrofolate [extracellular space] <=> 5-Methyltetrahydrofolate [periplasm] | several | - | - | -
5-hydroxy-fluvastatin-glucuronide diffusion extracellular to periplasm | 5-hydroxy-fluvastatin-glucuronide [extracellular space] <=> 5-hydroxy-fluvastatin-glucuronide [periplasm] | several | - | - | -
Glucuronate transport in via proton symport 5-hydroxy-fluvastatin-glucuronide, periplasmatic | 5-hydroxy-fluvastatin-glucuronide [periplasm] + proton [periplasm] => 5-hydroxy-fluvastatin-glucuronide [cytosol] + proton [cytosol] | several | - | - | -
beta-glucuronidase reaction product export 5-hydroxy-fluvastatin, periplasmatic | 5-hydroxy-fluvastatin [cytosol] => 5-hydroxy-fluvastatin [periplasm] | several | - | - | -
5-hydroxy-fluvastatin diffusion extracellular to periplasm | 5-hydroxy-fluvastatin [extracellular space] <=> 5-hydroxy-fluvastatin [periplasm] | several | - | - | -
5-Hydroxy-Sulfapyridine-O-Glucuronide diffusion extracellular to periplasm | 5-Hydroxy-Sulfapyridine-O-Glucuronide [extracellular space] <=> 5-Hydroxy-Sulfapyridine-O-Glucuronide [periplasm] | several | - | - | -
Glucuronate transport in via proton symport 5-Hydroxy-Sulfapyridine-O-Glucuronide, periplasmatic | 5-Hydroxy-Sulfapyridine-O-Glucuronide [periplasm] + proton [periplasm] => 5-Hydroxy-Sulfapyridine-O-Glucuronide [cytosol] + proton [cytosol] | several | - | - | -
beta-glucuronidase reaction product export 5-Hydroxy-Sulfapyridine, periplasmatic | 5-Hydroxy-Sulfapyridine [cytosol] => 5-Hydroxy-Sulfapyridine [periplasm] | several | - | - | -
5-Hydroxy-Sulfapyridine diffusion extracellular to periplasm | 5-Hydroxy-Sulfapyridine [extracellular space] <=> 5-Hydroxy-Sulfapyridine [periplasm] | several | - | - | -
6-beta-OH-gliclazide-glucuronide diffusion extracellular to periplasm | 6-beta-OH-gliclazide-glucuronide [extracellular space] <=> 6-beta-OH-gliclazide-glucuronide [periplasm] | several | - | - | -
Glucuronate transport in via proton symport 6-beta-OH-gliclazide-glucuronide, periplasmatic | 6-beta-OH-gliclazide-glucuronide [periplasm] + proton [periplasm] => 6-beta-OH-gliclazide-glucuronide [cytosol] + proton [cytosol] | several | - | - | -
beta-glucuronidase reaction product export 6-beta-OH-gliclazide, periplasmatic | 6-beta-OH-gliclazide [cytosol] => 6-beta-OH-gliclazide [periplasm] | several | - | - | -
6-beta-OH-gliclazide diffusion extracellular to periplasm | 6-beta-OH-gliclazide [extracellular space] <=> 6-beta-OH-gliclazide [periplasm] | several | - | - | -
6-hydroxy-fluvastatin-glucuronide diffusion extracellular to periplasm | 6-hydroxy-fluvastatin-glucuronide [extracellular space] <=> 6-hydroxy-fluvastatin-glucuronide [periplasm] | several | - | - | -
Glucuronate transport in via proton symport 6-hydroxy-fluvastatin-glucuronide, periplasmatic | 6-hydroxy-fluvastatin-glucuronide [periplasm] + proton [periplasm] => 6-hydroxy-fluvastatin-glucuronide [cytosol] + proton [cytosol] | several | - | - | -
beta-glucuronidase reaction product export 6-hydroxy-fluvastatin, periplasmatic | 6-hydroxy-fluvastatin [cytosol] => 6-hydroxy-fluvastatin [periplasm] | several | - | - | -
6-hydroxy-fluvastatin diffusion extracellular to periplasm | 6-hydroxy-fluvastatin [extracellular space] <=> 6-hydroxy-fluvastatin [periplasm] | several | - | - | -
7-Aminoclonazepam diffusion extracellular to periplasm | 7-Aminoclonazepam [extracellular space] <=> 7-Aminoclonazepam [periplasm] | several | - | - | -
7-beta-OH-gliclazide-glucuronide diffusion extracellular to periplasm | 7-beta-OH-gliclazide-glucuronide [extracellular space] <=> 7-beta-OH-gliclazide-glucuronide [periplasm] | several | - | - | -
Glucuronate transport in via proton symport (in),7-beta-OH-gliclazide-glucuronide, periplasmatic | 7-beta-OH-gliclazide-glucuronide [periplasm] + proton [periplasm] => 7-beta-OH-gliclazide-glucuronide [cytosol] + proton [cytosol] | several | - | - | -
beta-glucuronidase reaction product export,7-beta-OH-gliclazide, periplasmatic | 7-beta-OH-gliclazide [cytosol] => 7-beta-OH-gliclazide [periplasm] | several | - | - | -
7-beta-OH-gliclazide diffusion extracellular to periplasm | 7-beta-OH-gliclazide [extracellular space] <=> 7-beta-OH-gliclazide [periplasm] | several | - | - | -
7-Dehydrochenodeoxycholate diffusion extracellular to periplasm | 7-Dehydrochenodeoxycholate [extracellular space] <=> 7-Dehydrochenodeoxycholate [periplasm] | several | - | - | -
3alpha,12alpha-Dihydroxy-7-oxo-5beta-cholanate diffusion extracellular to periplasm | 3alpha,12alpha-Dihydroxy-7-oxo-5beta-cholanate [extracellular space] <=> 3alpha,12alpha-Dihydroxy-7-oxo-5beta-cholanate [periplasm] | several | - | - | -
Bile acid transport, 7-Dehydrocholate, periplasmatic | 3alpha,12alpha-Dihydroxy-7-oxo-5beta-cholanate [periplasm] + proton [periplasm] <=> 3alpha,12alpha-Dihydroxy-7-oxo-5beta-cholanate [cytosol] + proton [cytosol] | several | - | - | -
7-hydroxy-Efavirenz Glucuronide diffusion extracellular to periplasm | 7-hydroxy-Efavirenz Glucuronide [extracellular space] <=> 7-hydroxy-Efavirenz Glucuronide [periplasm] | several | - | - | -
Glucuronate transport in via proton symport 7-hydroxy-Efavirenz Glucuronide, periplasmatic | 7-hydroxy-Efavirenz Glucuronide [periplasm] + proton [periplasm] => 7-hydroxy-Efavirenz Glucuronide [cytosol] + proton [cytosol] | several | - | - | -
beta-glucuronidase reaction product export 7-hydroxy-Efavirenz, periplasmatic | 7-hydroxy-Efavirenz [cytosol] => 7-hydroxy-Efavirenz [periplasm] | several | - | - | -
7-hydroxy-Efavirenz diffusion extracellular to periplasm | 7-hydroxy-Efavirenz [extracellular space] <=> 7-hydroxy-Efavirenz [periplasm] | several | - | - | -
8,14-Dihydroxyefavirenz Glucuronide diffusion extracellular to periplasm | 8,14-Dihydroxyefavirenz Glucuronide [extracellular space] <=> 8,14-Dihydroxyefavirenz Glucuronide [periplasm] | several | - | - | -
Glucuronate transport in via proton symport 8 14-Dihydroxyefavirenz Glucuronide, periplasmatic | 8,14-Dihydroxyefavirenz Glucuronide [periplasm] + proton [periplasm] => 8,14-Dihydroxyefavirenz Glucuronide [cytosol] + proton [cytosol] | several | - | - | -
beta-glucuronidase reaction product export 8 14-Dihydroxyefavirenz, periplasmatic | 8,14-Dihydroxyefavirenz [cytosol] => 8,14-Dihydroxyefavirenz [periplasm] | several | - | - | -
8,14-Dihydroxyefavirenz diffusion extracellular to periplasm | 8,14-Dihydroxyefavirenz [extracellular space] <=> 8,14-Dihydroxyefavirenz [periplasm] | several | - | - | -
8-hydroxy-Efavirenz Glucuronide diffusion extracellular to periplasm | 8-hydroxy-Efavirenz Glucuronide [extracellular space] <=> 8-hydroxy-Efavirenz Glucuronide [periplasm] | several | - | - | -
Glucuronate transport in via proton symport 8-hydroxy-Efavirenz Glucuronide, periplasmatic | 8-hydroxy-Efavirenz Glucuronide [periplasm] + proton [periplasm] => 8-hydroxy-Efavirenz Glucuronide [cytosol] + proton [cytosol] | several | - | - | -
beta-glucuronidase reaction product export 8-hydroxy-Efavirenz, periplasmatic | 8-hydroxy-Efavirenz [cytosol] => 8-hydroxy-Efavirenz [periplasm] | several | - | - | -
8-hydroxy-Efavirenz diffusion extracellular to periplasm | 8-hydroxy-Efavirenz [extracellular space] <=> 8-hydroxy-Efavirenz [periplasm] | several | - | - | -
N-Acetyl-5-Aminosalicylic Acid permease, periplasmatic | N-Acetyl-5-Aminosalicylic Acid [cytosol] <=> N-Acetyl-5-Aminosalicylic Acid [periplasm] | several | - | - | -
N-Acetyl-5-Aminosalicylic Acid diffusion extracellular to periplasm | N-Acetyl-5-Aminosalicylic Acid [extracellular space] <=> N-Acetyl-5-Aminosalicylic Acid [periplasm] | several | - | - | -
acetaldehyde diffusion extracellular to periplasm | Acetaldehyde [extracellular space] <=> Acetaldehyde [periplasm] | several | - | - | -
Acetaldehyde Reversible Transport, periplasmatic | Acetaldehyde [periplasm] <=> Acetaldehyde [cytosol] | several | - | - | -
N-acetyl-D-glucosamine diffusion extracellular to periplasm | N-acetyl-D-glucosamine [extracellular space] <=> N-acetyl-D-glucosamine [periplasm] | several | - | - | -
N-Acetyl-D-glucosamine transport via PEP:Pyr PTS, periplasmatic | N-acetyl-D-glucosamine [periplasm] + Phosphoenolpyruvate [cytosol] => N-acetyl-D-glucosamine 6-phosphate(2-) [cytosol] + Pyruvate [cytosol] | several | - | - | -
N-Acetylisoniazid permease, periplasmatic | N-Acetylisoniazid [cytosol] <=> N-Acetylisoniazid [periplasm] | several | - | - | -
N-Acetylisoniazid diffusion extracellular to periplasm | N-Acetylisoniazid [extracellular space] <=> N-Acetylisoniazid [periplasm] | several | - | - | -
Acetaminophen glucuronide diffusion extracellular to periplasm | Acetaminophen glucuronide [extracellular space] <=> Acetaminophen glucuronide [periplasm] | several | - | - | -
Glucuronate transport in via proton symport Acetaminophen glucuronide, periplasmatic | Acetaminophen glucuronide [periplasm] + proton [periplasm] => Acetaminophen glucuronide [cytosol] + proton [cytosol] | several | - | - | -
Acetaminophen Glucuronide diffusion extracellular to periplasm | Acetaminophen Glucuronide [extracellular space] <=> Acetaminophen Glucuronide [periplasm] | several | - | - | -
Glucuronate transport in via proton symport Acetaminophen Glucuronide, periplasmatic | Acetaminophen Glucuronide [periplasm] + proton [periplasm] => Acetaminophen Glucuronide [cytosol] + proton [cytosol] | several | - | - | -
beta-glucuronidase reaction product export Acetaminophen, periplasmatic | acetaminophen/ paracetamol [cytosol] => acetaminophen/ paracetamol [periplasm] | several | - | - | -
acetaminophen/ paracetamol diffusion extracellular to periplasm | acetaminophen/ paracetamol [extracellular space] <=> acetaminophen/ paracetamol [periplasm] | several | - | - | -
Acetyl 4-Aminobenzoylglycine Glucuronide diffusion extracellular to periplasm | Acetyl 4-Aminobenzoylglycine Glucuronide [extracellular space] <=> Acetyl 4-Aminobenzoylglycine Glucuronide [periplasm] | several | - | - | -
Glucuronate transport in via proton symport Acetyl 4-Aminobenzoylglycine Glucuronide, periplasmatic | Acetyl 4-Aminobenzoylglycine Glucuronide [periplasm] + proton [periplasm] => Acetyl 4-Aminobenzoylglycine Glucuronide [cytosol] + proton [cytosol] | several | - | - | -
beta-glucuronidase reaction product export Acetyl 4-Aminobenzoylglycine, periplasmatic | Acetyl 4-Aminobenzoylglycine [cytosol] => Acetyl 4-Aminobenzoylglycine [periplasm] | several | - | - | -
Acetyl 4-Aminobenzoylglycine diffusion extracellular to periplasm | Acetyl 4-Aminobenzoylglycine [extracellular space] <=> Acetyl 4-Aminobenzoylglycine [periplasm] | several | - | - | -
acetate diffusion extracellular to periplasm | Acetate [extracellular space] <=> Acetate [periplasm] | several | - | - | -
acetate transporter, periplasmatic | Acetate [periplasm] <=> Acetate [cytosol] | several | - | - | -
Adenosine diffusion extracellular to periplasm | Adenosine [extracellular space] <=> Adenosine [periplasm] | several | - | - | -
Adenosine Transport Cnt3, periplasmatic | Adenosine [periplasm] + proton [periplasm] <=> Adenosine [cytosol] + proton [cytosol] | several | - | - | -
Adenosylcobalamin diffusion extracellular to periplasm | Adenosylcobalamin [extracellular space] <=> Adenosylcobalamin [periplasm] | several | - | - | -
Adenosylcobalamin transport via ABC system, periplasmatic | Adenosylcobalamin [periplasm] + ATP [cytosol] + Water [cytosol] => Adenosylcobalamin [cytosol] + ADP [cytosol] + proton [cytosol] + hydrogenphosphate [cytosol] | several | - | - | -
Release of B12 by SIMPle Diffusion, periplasmatic | Adenosylcobalamin [cytosol] => Adenosylcobalamin [periplasm] | several | - | - | -
2-Oxoglutarate diffusion extracellular to periplasm | 2-Oxoglutarate [extracellular space] <=> 2-Oxoglutarate [periplasm] | several | - | - | -
2-oxoglutarate reversible transport via symport, periplasmatic | 2-Oxoglutarate [periplasm] + proton [periplasm] <=> 2-Oxoglutarate [cytosol] + proton [cytosol] | several | - | - | -
L-alanyl-L-aspartate diffusion extracellular to periplasm | L-alanyl-L-aspartate [extracellular space] <=> L-alanyl-L-aspartate [periplasm] | several | - | - | -
L-alanyl-L-aspartate transport via ABC system, periplasmatic | L-alanyl-L-aspartate [periplasm] + ATP [cytosol] + Water [cytosol] => ADP [cytosol] + L-alanyl-L-aspartate [cytosol] + proton [cytosol] + hydrogenphosphate [cytosol] | several | - | - | -
L-alanyl-L-glutamine diffusion extracellular to periplasm | L-alanyl-L-glutamine [extracellular space] <=> L-alanyl-L-glutamine [periplasm] | several | - | - | -
L-alanyl-L-glutamine transport via ABC system, periplasmatic | L-alanyl-L-glutamine [periplasm] + ATP [cytosol] + Water [cytosol] => ADP [cytosol] + L-alanyl-L-glutamine [cytosol] + proton [cytosol] + hydrogenphosphate [cytosol] | several | - | - | -

Subsystem: Transport, periplasmatic